Pathway: Mismatch repair - Pseudomonas sp. SXM-1
KEGG pathway pssx03430
Organism: Pseudomonas sp. SXM-1 (Prokaryotes > Bacteria > other Gammaproteobacteria > Pseudomonas)
The steps and any description are KEGG's general ones. This genome's genes are matched to them by orthology.
Only part of this genome's gene assignments is listed here.
Class: Genetic Information Processing > Replication and repair

## Genes
  sbcB (DCC84_27085): exodeoxyribonuclease I [K01141; EC 3.1.11.1]
  ligA (DCC84_08475): DNA ligase (NAD+) [K01972; EC 6.5.1.2]
  ligB (DCC84_31605): DNA ligase (NAD+) [K01972; EC 6.5.1.2]
  dnaE (DCC84_06315): DNA polymerase III subunit alpha [K02337; EC 2.7.7.7]
  dnaN (DCC84_00015): DNA polymerase III subunit beta [K02338; EC 2.7.7.7]
  DCC84_30435: single-stranded DNA-binding protein [K03111]
  mutS (DCC84_27590): DNA mismatch repair protein MutS [K03555]
  mutL (DCC84_02730): DNA mismatch repair protein MutL [K03572]
  uvrD (DCC84_33530): ATP-dependent DNA helicase UvrD/PcrA/SRS2 [K03657; EC 5.6.2.4]
  recJ (DCC84_05885): single-stranded-DNA-specific exonuclease [K07462; EC 3.1.-.-]
